Cardiolipin Biosynthesis CL(18:0/22:5(4Z,7Z,10Z,13Z,16Z)/18:4(6Z,9Z,12Z,15Z)/20:4(5Z,8Z,11Z,14Z)) (SMP0213390)

Organism: Homo sapiens
Category: Metabolite Pathway / Metabolic

Summary
Cardiolipin (CL) is an important component of the inner mitochondrial membrane where it constitutes about 20% of the total lipid composition. It is essential for the optimal function of numerous enzymes that are involved in mitochondrial energy metabolism (Wikipedia). Cardiolipin biosynthesis occurs mainly in the mitochondria, but there also exists an alternative synthesis route for CDP-diacylglycerol that takes place in the endoplasmic reticulum. This second route may supplement this pathway. All membrane-localized enzymes are coloured dark green in the image. First, dihydroxyacetone phosphate (or glycerone phosphate) from glycolysis is used by the cytosolic enzyme glycerol-3-phosphate dehydrogenase [NAD(+)] to synthesize sn-glycerol 3-phosphate. Second, the mitochondrial outer membrane enzyme glycerol-3-phosphate acyltransferase esterifies an acyl-group to the sn-1 position of sn-glycerol 3-phosphate to form 1-acyl-sn-glycerol 3-phosphate (lysophosphatidic acid or LPA). Third, the enzyme 1-acyl-sn-glycerol-3-phosphate acyltransferase converts LPA into phosphatidic acid (PA or 1,2-diacyl-sn-glycerol 3-phosphate) by esterifying an acyl-group to the sn-2 position of the glycerol backbone. PA is then transferred to the inner mitochondrial membrane to continue cardiolipin synthesis. Fourth, magnesium-dependent phosphatidate cytidylyltransferase catalyzes the conversion of PA into CDP-diacylglycerol. Fifth, CDP-diacylglycerol--glycerol-3-phosphate 3-phosphatidyltransferase synthesizes phosphatidylglycerophosphate (PGP). Sixth, phosphatidylglycerophosphatase and protein-tyrosine phosphatase dephosphorylates PGP to form phosphatidylglycerol (PG). Last, cardiolipin synthase catalyzes the synthesis of cardiolipin by transferring a phosphatidyl group from a second CDP-diacylglycerol to PG. It requires a divalent metal cation cofactor.

Reactions among these elements
1. Dihydroxyacetone phosphate + NADH => Glycerol 3-phosphate + NAD; catalysed by Glycerol-3-phosphate dehydrogenase [NAD(+)], cytoplasmic (GPD1)
2. LysoPA(18:0/0:0) + Osbondoyl-CoA => PA(18:0/22:5(4Z,7Z,10Z,13Z,16Z)) + Coenzyme A; catalysed by 1-Acyl-sn-glycerol-3-phosphate acyltransferase epsilon (AGPAT5)
3. Cytidine triphosphate + PA(18:0/22:5(4Z,7Z,10Z,13Z,16Z)) => Pyrophosphate + CDP-DG(18:0/22:5(4Z,7Z,10Z,13Z,16Z)); catalysed by Phosphatidate cytidylyltransferase 2 (CDS2)
4. CDP-DG(18:0/22:5(4Z,7Z,10Z,13Z,16Z)) + Glycerol 3-phosphate => PGP(18:0/22:5(4Z,7Z,10Z,13Z,16Z)) + Cytidine monophosphate; catalysed by CDP-diacylglycerol--glycerol-3-phosphate 3-phosphatidyltransferase, mitochondrial (PGS1)

Proteins
Glycerol-3-phosphate dehydrogenase [NAD(+)], cytoplasmic (GPD1, P21695); 1-Acyl-sn-glycerol-3-phosphate acyltransferase epsilon (AGPAT5, Q9NUQ2); Phosphatidate cytidylyltransferase 2 (CDS2, O95674); CDP-diacylglycerol--glycerol-3-phosphate 3-phosphatidyltransferase, mitochondrial (PGS1, Q32NB8); Phosphatidylglycerophosphatase and protein-tyrosine phosphatase 1 (PTPMT1, Q8WUK0); Cardiolipin synthase (CRLS1, Q9UJA2); Glycerol-3-phosphate acyltransferase

Genes in the diagram
GPAM

Metabolites
CDP-DG(18:0/22:5(4Z,7Z,10Z,13Z,16Z)); Coenzyme A; Cytidine monophosphate; Cytidine triphosphate; Dihydroxyacetone phosphate; Glycerol 3-phosphate; Heptadecanoyl-CoA; Hydrogen Ion; LysoPA(18:0/0:0); NAD; NADH; Osbondoyl-CoA; PA(18:0/22:5(4Z,7Z,10Z,13Z,16Z)); PG(16:0/16:0); PGP(18:0/22:5(4Z,7Z,10Z,13Z,16Z)); Phosphate; Pyrophosphate; Water

References
PMID 16678169, PMID 21173190, PMID 22409430, PMID 18238778, PMID 16460752, PMID 24549054, PMID 7772607, PMID 14702039, PMID 17974005